Peptidoglycan biosynthesis in Lactococcus lactis subsp. lactis (strain CV56)
Subsystem of Path2Models BMID000000142706, a genome-scale metabolic model of Lactococcus lactis subsp. lactis (strain CV56). It holds 15 reactions and 12 genes.
The model assigns no subsystems; reactions are grouped by the KEGG pathway of their KEGG reaction, so a group may be only a fragment of its pathway. Arrows are two-way because the pipeline did not curate directions.

- H(+) + UDP-N-acetylmuramoyl-L-alanyl-D-glutamyl-6-carboxy-L-lysyl-D-alanyl-D-alanine + ADP + phosphate <=> UDP-N-acetylmuramoyl-L-alanyl-D-gamma-glutamyl-meso-2,6-diaminoheptanedioate(4-) + ATP + D-alanyl-D-alanine in the intracellular. UDP-N-acetylmuramoyl-L-alanyl-D-glutamyl-meso-2,6-diaminoheptanedioate:D-alanyl-D-alanine ligase(ADP-forming) (EC 6.3.2.10, 6.3.2.15), encoded by CVCAS_0327.
- H(+) + D-alanyl-D-alanine + ADP + phosphate <=> 2 D-alanine zwitterion + ATP in the intracellular. D-alanine:D-alanine ligase (ADP-forming) (EC 6.3.2.4), encoded by CVCAS_0326.
- H(+) + ADP + UDP-N-acetyl-alpha-D-muramoyl-L-alanyl-gamma-D-glutamyl-L-lysyl-D-alanyl-D-alanine + phosphate <=> ATP + D-alanyl-D-alanine + UDP-N-acetylmuramoyl-L-alanyl-D-gamma-glutamyl-L-lysine(3-) in the intracellular. UDP-N-acetylmuramoyl-L-alanyl-D-glutamyl-L-lysine:alanyl-D-alanine ligase (ADP-forming) (EC 6.3.2.10), encoded by CVCAS_0327.
- H(+) + ADP + UDP-N-acetylmuramoyl-L-alanyl-D-gamma-glutamyl-L-lysine(3-) + phosphate <=> ATP + L-lysinium(1+) + UDP-N-acetylmuramoyl-L-alanyl-D-glutamate(4-) in the intracellular. UDP-N-acetylmuramoyl-L-alanyl-D-glutamate:L-lysine gamma-ligase (ADP-forming) (EC 6.3.2.7), encoded by CVCAS_1739.
- H(+) + UDP-N-acetylmuramoyl-L-alanyl-D-gamma-glutamyl-meso-2,6-diaminoheptanedioate(4-) + ADP + phosphate <=> ATP + meso-2,6-diaminopimelic acid dizwitterion + UDP-N-acetylmuramoyl-L-alanyl-D-glutamate(4-) in the intracellular. UDP-N-acetylmuramoyl-L-alanyl-D-glutamate:(L)-meso-2,6-diaminoheptanedioate gamma-ligase (ADP-forming) (EC 6.3.2.13), encoded by CVCAS_1079.
- H(+) + ADP + phosphate + UDP-N-acetylmuramoyl-L-alanyl-D-glutamate(4-) <=> UDP-N-acetylmuramoyl-L-alaninate(3-) + ATP + D-glutamate in the intracellular. UDP-N-acetylmuramoyl-L-alanine:D-glutamate ligase(ADP-forming) (EC 6.3.2.9), encoded by CVCAS_1497.
- H(+) + UDP-N-acetylmuramoyl-L-alaninate(3-) + ADP + phosphate <=> ATP + L-alanine zwitterion + UDP-N-acetyl-alpha-D-muramate in the intracellular. UDP-N-acetylmuramate:L-alanine ligase (ADP-forming) (EC 6.3.2.8), encoded by CVCAS_2027.
- H(+) + NADH(2-) + UDP-N-acetyl-3-O-(1-carboxylatovinyl)-alpha-D-glucosamine <=> UDP-N-acetyl-alpha-D-muramate + NAD(+) in the intracellular. UDP-N-acetylmuramate:NADP+ oxidoreductase (EC 1.1.1.158), encoded by CVCAS_1134.
- H(+) + UDP-N-acetyl-3-O-(1-carboxylatovinyl)-alpha-D-glucosamine + NADPH <=> NADP(+) + UDP-N-acetyl-alpha-D-muramate in the intracellular. UDP-N-acetylmuramate:NADP+ oxidoreductase (EC 1.1.1.158), encoded by CVCAS_1134.
- H2O + Undecaprenyl diphosphate <=> H(+) + ditrans,octacis-undecaprenyl phosphate + phosphate in the intracellular. undecaprenyl-diphosphate phosphohydrolase (EC 3.6.1.27), encoded by CVCAS_2220.
- undecaprenyldiphosphonato-N-acetylmuramoyl-L-alanyl-D-gamma-glutamyl-L-lysyl-D-alanyl-D-alanine + UMP(2-) <=> UDP-N-acetyl-alpha-D-muramoyl-L-alanyl-gamma-D-glutamyl-L-lysyl-D-alanyl-D-alanine + ditrans,octacis-undecaprenyl phosphate in the intracellular. UDPMurAc(oyl-L-Ala-D-gamma-Glu-L-Lys-D-Ala-D-Ala):undecaprenyl-phosphate phospho-N-acetylmuramoyl-pentapeptide-transferase (EC 2.7.8.13), encoded by CVCAS_0828.
- UDP-N-acetylmuramoyl-L-alanyl-D-glutamyl-6-carboxy-L-lysyl-D-alanyl-D-alanine + ditrans,octacis-undecaprenyl phosphate <=> N-acetylmuramoyl-L-alanyl-D-glutamyl-meso-2,6-diaminopimelyl-D-alanyl-D-alanine-diphosphoundecaprenol + UMP(2-) in the intracellular. UDP-N-acetylmuramoyl-L-alanyl-gamma-D-glutamyl-meso-2,6-diaminopimeloyl-D-alanyl-D-alanine:undecaprenyl-phosphate phospho-N-acetylmuramoyl-pentapeptide-transferase (EC 2.7.8.13), encoded by CVCAS_0828.
- H(+) + N-acetylmuramoyl-L-alanyl-D-glutamyl-meso-2,6-diaminopimelyl-D-alanyl-D-alanine-diphosphoundecaprenyl-N-acetylglucosamine + UDP <=> N-acetylmuramoyl-L-alanyl-D-glutamyl-meso-2,6-diaminopimelyl-D-alanyl-D-alanine-diphosphoundecaprenol + UDP-N-acetyl-alpha-D-glucosamine(2-) in the intracellular. UDP-N-acetyl-D-glucosamine:undecaprenyl-diphospho-N-acetylmuramoyl-L-alanyl-gamma-D-glutamyl-meso-2,6-diaminopimeloyl-D-alanyl-D-alanine 4-beta-N-acetylglucosaminlytransferase (EC 2.4.1.227), encoded by CVCAS_1496.
- UDP-N-acetyl-alpha-D-glucosamine(2-) + phosphoenolpyruvate <=> UDP-N-acetyl-3-O-(1-carboxylatovinyl)-alpha-D-glucosamine + phosphate in the intracellular. Phosphoenolpyruvate:UDP-N-acetyl-D-glucosamine 1-carboxyvinyl-transferase (EC 2.5.1.7), encoded by CVCAS_0297 or CVCAS_0458.
- H(+) + undecaprenyldiphosphonato-N-acetyl-(N-acetylglucosaminyl)muramoyl-L-alanyl-gamma-D-glutamyl-L-lysyl-D-alanyl-D-alanine + UDP <=> undecaprenyldiphosphonato-N-acetylmuramoyl-L-alanyl-D-gamma-glutamyl-L-lysyl-D-alanyl-D-alanine + UDP-N-acetyl-alpha-D-glucosamine(2-) in the intracellular. UDP-N-acetyl-D-glucosamine:N-acetyl-alpha-D-muramyl(oyl-L-Ala-gamma-D-Glu-L-Lys-D-Ala-D-Ala)-diphosphoundecaprenol 4-beta-N-acetylglucosaminlytransferase (EC 2.4.1.227), encoded by CVCAS_1496.

Genes: CVCAS_0327, CVCAS_1079, CVCAS_2027, CVCAS_1497, CVCAS_0326, CVCAS_0297, CVCAS_0458, CVCAS_1134, CVCAS_2220, CVCAS_1496, CVCAS_0828, CVCAS_1739